One subsystem of AGORA2 Vibrio mimicus VM573, a genome-scale metabolic model of Vibrio mimicus VM573, version 2.01: 3 reactions and 4 genes.

reaction | equation | compartment | EC | gene rule | PMID
Diphosphomevalonate Decarboxylase, Cytosol | (R)-5-Diphosphomevalonate + ATP → ADP + Carbon dioxide + Isopentenyl diphosphate + hydrogenphosphate | cytosol | - | WP_000137600.1 | -
(2E,6E)-farnesyl-diphosphate diphosphate-lyase(alpha-farnesene-forming) | Farnesyl diphosphate ⇌ alpha-Farnesene + Diphosphate | cytosol | - | WP_000918428.1 or VMD_RS12045 | -
Hydroxymethylglutaryl CoA reductase (ir) | 2 proton + Hydroxymethylglutaryl-CoA + 2 Nicotinamide adenine dinucleotide - reduced → Coenzyme A + (R)-mevalonate + 2 Nicotinamide adenine dinucleotide | cytosol | 1.1.1.88 | VMD_RS00340 | -

Subsystem: Squalene and cholesterol synthesis